One subsystem of AGORA2 Escherichia coli M863, a genome-scale metabolic model of Escherichia coli M863, version 2.01: 12 reactions and 21 genes.

- L-cysteinylglycine + H2O -> L-cysteine + Glycine in the cytosol. Alanyl Aminopeptidase (Cys-Gly) (EC 3.4.11.1, 3.4.11.2, 3.4.11.23, 3.4.13.-, 3.4.13.18), encoded by (ERJG_RS05965 or WP_001018199.1) or ERJG_RS08550 or ERJG_RS19800 or ERJG_RS16685 or ERJG_RS07765 or ERJG_RS17205 or ERJG_RS18975 or (ERJG_RS08385 or ERJG_RS17205).
- ATP + L-cysteine + L-glutamate -> ADP + gamma-L-Glutamyl-L-cysteine + H+ + phosphate in the cytosol. Gamma-Glutamylcysteine Synthetase (EC 6.3.2.2), encoded by WP_001122259.1 or WP_000611789.1 or ERJG_RS15195.
- ATP + gamma-L-Glutamyl-L-cysteine + Glycine -> ADP + Reduced glutathione + H+ + phosphate in the cytosol. Glutathione Synthetase (EC 6.3.2.3), encoded by ERJG_RS13850.
- 15(S)-HPETE(1-) + 2 Reduced glutathione <-> Oxidized glutathione + H2O + (15S)-15-Hydroxy-5,8,11-cis-13-trans-eicosatetraenoate in the cytosol. Glutathione: 15-HPETE oxidoreductase, encoded by WP_001154187.1 or ERJG_RS23125.
- 2 Reduced glutathione + NADP+ <-> Oxidized glutathione + H+ + NADPH in the cytosol. glutathione disulfide reductase (EC 1.8.1.7), encoded by ERJG_RS11220.
- 2 Reduced glutathione + Hydrogen peroxide -> Oxidized glutathione + 2 H2O in the cytosol. Glutathione Peroxidase (EC 1.11.1.9), encoded by (ERJG_RS23125 or WP_001154187.1) or (WP_001154187.1 or ERJG_RS23125).
- (gamma-Glutamylcysteine)n-glycine + Reduced glutathione <-> [Glu(-Cys)]n+1-Gly + Glycine in the cytosol. Glutathione:poly(4-glutamyl-cysteinyl)glycine 4-glutamylcysteinyltransferase, encoded by WP_000595122.1.
- 5-oxoprolinate + ATP + 2 H2O -> ADP + L-glutamate + H+ + phosphate in the cytosol. 5-Oxoproline Amidohydrolase (ATP-Hydrolysing) (Ir) (EC 3.5.2.9), encoded by WP_000105566.1 or ERJG_RS13890.
- L-3-Cyanoalanine + L-glutamate + H+ <-> gamma-Glutamyl-beta-cyanoalanine + H2O in the cytosol. (5-Glutamyl)-peptide:amino-acid 5-glutamyltransferase (EC 2.3.2.2), encoded by ERJG_RS11480.
- L-3-Cyanoalanine + L-glutamate + 2 H+ -> gamma-Glutamyl-3-aminopropiononitrile + CO2 + H2O in the cytosol. (5-Glutamyl)-peptide:amino-acid 5-glutamyltransferase (EC 2.3.2.2), encoded by ERJG_RS11480.
- L-cysteinylglycine + L-glutamate -> Reduced glutathione + H2O in the cytosol. Gamma-glutamyltransferase (EC 2.3.2.2), encoded by ERJG_RS11480.
- N1,N8-Bis(glutathionyl)spermidine + Hydroperoxide <-> H2O + ROH + Trypanothione disulfide in the cytosol. trypanothione:hydroperoxide oxidoreductase, encoded by WP_001068682.1.

Genes: ERJG_RS11480, ERJG_RS05965, WP_001018199.1, ERJG_RS08550, ERJG_RS19800, ERJG_RS16685, ERJG_RS07765, ERJG_RS17205, ERJG_RS18975, ERJG_RS08385, WP_001122259.1, WP_000611789.1, ERJG_RS15195, WP_001154187.1, ERJG_RS23125, ERJG_RS11220, ERJG_RS13850, WP_000105566.1, ERJG_RS13890, WP_000595122.1, WP_001068682.1

Subsystem: Glutathione metabolism